One subsystem of Path2Models BMID000000141417, a genome-scale metabolic model of Chlorobium chlorochromatii (strain CaD3): 27 reactions and 10 genes.
The model assigns no subsystems; reactions are grouped by the KEGG pathway of their KEGG reaction, so a group may be only a fragment of its pathway. Arrows are two-way because the pipeline did not curate directions.

- H2O + 3,4-Dihydroanhydrorhodovibrin <=> 3',4'-Dihydrorhodovibrin in the intracellular. lycopene hydro-lyase (1-hydroxy-1,2-dihydrolycopene-forming) (EC 4.2.1.131), encoded by Cag_0393.
- H2O + anhydrorhodovibrin <=> rhodovibrin in the intracellular. lycopene hydro-lyase (1-hydroxy-1,2-dihydrolycopene-forming) (EC 4.2.1.131), encoded by Cag_0393.
- H2O + lycopene <=> rhodopin in the intracellular. lycopene hydro-lyase (1-hydroxy-1,2-dihydrolycopene-forming) (EC 4.2.1.131), encoded by Cag_0393.
- H2O + spheroiden-2-one <=> Hydroxyspheroidenone in the intracellular. lycopene hydro-lyase (1-hydroxy-1,2-dihydrolycopene-forming) (EC 4.2.1.131), encoded by Cag_0393.
- H2O + spheroidene <=> Hydroxyspheroidene in the intracellular. lycopene hydro-lyase (1-hydroxy-1,2-dihydrolycopene-forming) (EC 4.2.1.131), encoded by Cag_0393.
- H2O + Chlorobactene <=> Hydroxychlorobactene in the intracellular. lycopene hydro-lyase (1-hydroxy-1,2-dihydrolycopene-forming) (EC 4.2.1.131), encoded by Cag_0393.
- Hydroxychlorobactene <=> Hydroxychlorobactene glucoside in the intracellular. R07544, encoded by Cag_0212.
- Hydroxychlorobactene glucoside <=> Hydroxychlorobactene glucoside ester in the intracellular. R07545, encoded by Cag_0595.
- all-trans-beta-carotene <=> gamma-carotene in the intracellular. carotenoid beta-end group lyase (decyclizing) (EC 5.5.1.19), encoded by Cag_0265.
- gamma-carotene + H2O <=> 1'-Hydroxy-gamma-carotene in the intracellular. lycopene hydro-lyase (1-hydroxy-1,2-dihydrolycopene-forming) (EC 4.2.1.131), encoded by Cag_0393.
- 1'-Hydroxy-gamma-carotene <=> 1'-Hydroxy-gamma-carotene glucoside in the intracellular. R07546, encoded by Cag_0212.
- 1'-Hydroxy-gamma-carotene glucoside <=> 1'-Hydroxy-gamma-carotene glucoside ester in the intracellular. R07547, encoded by Cag_0595.
- lycopene <=> gamma-carotene in the intracellular. carotenoid beta-end group lyase (decyclizing) (EC 5.5.1.19), encoded by Cag_0265.
- 2 Geranylgeranyl diphosphate <=> diphosphate(3-) + (1R,2R,3R)-prephytoene diphosphate in the intracellular. Geranylgeranyl-diphosphate:geranylgeranyl-diphosphate geranylgeranyltransferase (EC 2.5.1.32, 2.5.1.99), encoded by Cag_1175.
- diphosphate(3-) + 15-cis-phytoene <=> (1R,2R,3R)-prephytoene diphosphate in the intracellular. prephytoene diphosphate:geranylgeranyl-diphosphate geranylgeranyltransferase (EC 2.5.1.32), encoded by Cag_1175.
- diphosphate(3-) + all-trans-phytoene <=> (1R,2R,3R)-prephytoene diphosphate in the intracellular. prephytoene diphosphate:geranylgeranyl-diphosphate geranylgeranyltransferase (EC 2.5.1.32, 2.5.1.99), encoded by Cag_1175.
- a quinone + 9,9'-di-cis-zeta-carotene <=> a quinol + 7,9,9'-tri-cis-neurosporene in the intracellular. 9,9'-dicis-zeta-carotene:quinone oxidoreductase (EC 1.3.5.6), encoded by Cag_1590.
- a quinone + 7,9,9'-tri-cis-neurosporene <=> 7,7',9,9'-tetra-cis-lycopene + a quinol in the intracellular. 7,9,9'-tricis-neurosporene:quinone oxidoreductase (EC 1.3.5.6), encoded by Cag_1590.
- lycopene <=> 7,7',9,9'-tetra-cis-lycopene in the intracellular. 7,9,7',9'-tetracis-lycopene cis-trans-isomerase (EC 5.2.1.13), encoded by Cag_1888 or MetaCyc_GHBW_1903_MONOMER.
- H2O + neurosporene <=> 1-hydroxyneurosporene in the intracellular. lycopene hydro-lyase (1-hydroxy-1,2-dihydrolycopene-forming) (EC 4.2.1.131), encoded by Cag_0393.
- 2 H2O + lycopene + an oxidized electron acceptor <=> AH2 + dioxygen + neurosporene in the intracellular. Neurosporene, hydrogen-donor:oxygen oxidoreductase (EC 1.3.5.6, 1.3.99.26, 1.3.99.30, 1.3.99.31), encoded by Cag_1590.
- 2 H2O + an oxidized electron acceptor + neurosporene <=> all-trans-zeta-carotene + AH2 + dioxygen in the intracellular. zeta-Carotene, hydrogen-donor:oxygen oxidoreductase (EC 1.3.5.6, 1.3.99.26, 1.3.99.28, 1.3.99.30, 1.3.99.31), encoded by Cag_1590.
- all-trans-zeta-carotene + AH2 <=> all-trans-phytofluene + an oxidized electron acceptor in the intracellular. 15-cis-phytoene:acceptor oxidoreductase (EC 1.3.5.5, 1.3.99.-, 1.3.99.28, 1.3.99.29, 1.3.99.30, 1.3.99.31), encoded by Cag_1188.
- all-trans-phytofluene + AH2 <=> all-trans-phytoene + an oxidized electron acceptor in the intracellular. 15-cis-phytoene:plastoquinone oxidoreductase (EC 1.3.5.5), encoded by Cag_1188.
- 15-cis-phytoene + an oxidized electron acceptor <=> all-trans-phytofluene + AH2 in the intracellular. 15-cis-phytoene:acceptor oxidoreductase (EC 1.3.99.-, 1.3.99.28, 1.3.99.29, 1.3.99.30, 1.3.99.31), encoded by MetaCyc_GHBW_1184_MONOMER.
- 15-cis-phytoene + Plastoquinone <=> 15,9'-di-cis-phytofluene + Plastoquinol in the intracellular. 15-cis-phytoene:plastoquinone oxidoreductase (EC 1.3.5.5), encoded by Cag_1188.
- 9,9',15-tri-cis-zeta-carotene + Plastoquinol <=> 15,9'-di-cis-phytofluene + Plastoquinone in the intracellular. 15,9'-dicis-phytofluene:plastoquinone oxidoreductase (EC 1.3.5.5), encoded by Cag_1188.

Genes: Cag_0595, Cag_0212, Cag_0393, Cag_1590, Cag_1188, Cag_0265, Cag_1175, Cag_1888, MetaCyc_GHBW_1903_MONOMER, MetaCyc_GHBW_1184_MONOMER

Subsystem: Carotenoid biosynthesis